Cardiolipin Biosynthesis CL(18:0/22:5(7Z,10Z,13Z,16Z,19Z)/20:4(5Z,8Z,11Z,14Z)/20:4(5Z,8Z,11Z,14Z)) (SMP0093823, PW094844)

Organism: Rattus norvegicus
Category: Metabolic

Summary:
Cardiolipin (CL) is an important component of the inner mitochondrial membrane where it constitutes about 20% of the total lipid composition. It is essential for the optimal function of numerous enzymes that are involved in mitochondrial energy metabolism (Wikipedia). Cardiolipin biosynthesis occurs mainly in the mitochondria, but there also exists an alternative synthesis route for CDP-diacylglycerol that takes place in the endoplasmic reticulum. This second route may supplement this pathway. All membrane-localized enzymes are coloured dark green in the image. First, dihydroxyacetone phosphate (or glycerone phosphate) from glycolysis is used by the cytosolic enzyme glycerol-3-phosphate dehydrogenase [NAD(+)] to synthesize sn-glycerol 3-phosphate. Second, the mitochondrial outer membrane enzyme glycerol-3-phosphate acyltransferase esterifies an acyl-group to the sn-1 position of sn-glycerol 3-phosphate to form 1-acyl-sn-glycerol 3-phosphate (lysophosphatidic acid or LPA). Third, the enzyme 1-acyl-sn-glycerol-3-phosphate acyltransferase converts LPA into phosphatidic acid (PA or 1,2-diacyl-sn-glycerol 3-phosphate) by esterifying an acyl-group to the sn-2 position of the glycerol backbone. PA is then transferred to the inner mitochondrial membrane to continue cardiolipin synthesis. Fourth, magnesium-dependent phosphatidate cytidylyltransferase catalyzes the conversion of PA into CDP-diacylglycerol. Fifth, CDP-diacylglycerol--glycerol-3-phosphate 3-phosphatidyltransferase synthesizes phosphatidylglycerophosphate (PGP). Sixth, phosphatidylglycerophosphatase and protein-tyrosine phosphatase dephosphorylates PGP to form phosphatidylglycerol (PG). Last, cardiolipin synthase catalyzes the synthesis of cardiolipin by transferring a phosphatidyl group from a second CDP-diacylglycerol to PG. It requires a divalent metal cation cofactor.

Reactions:
1. NADH + Dihydroxyacetone phosphate + Hydrogen Ion => NAD + Glycerol 3-phosphate; enzyme: Glycerol-3-phosphate dehydrogenase [NAD(+)], cytoplasmic (Gpd1l)
2. Stearoyl-CoA + Glycerol 3-phosphate => Coenzyme A + LPA(18:0/0:0); enzyme: Glycerol-3-phosphate acyltransferase 2, mitochondrial (Gpat2)
3. Clupanodonoyl-CoA + LPA(18:0/0:0) => Coenzyme A + PA(18:0/22:5(7Z,10Z,13Z,16Z,19Z)); enzyme: 1-acylglycerol-3-phosphate O-acyltransferase 1
4. Transport: PA(18:0/22:5(7Z,10Z,13Z,16Z,19Z)) [Mitochondrial Outer Membrane] => PA(18:0/22:5(7Z,10Z,13Z,16Z,19Z)) [Mitochondrial Inner Membrane]
5. PA(18:0/22:5(7Z,10Z,13Z,16Z,19Z)) + Cytidine triphosphate => CDP-DG(18:0/22:5(7Z,10Z,13Z,16Z,19Z)) + Pyrophosphate; enzyme: Phosphatidate cytidylyltransferase (Cds2); EC 2.7.7.41
6. CDP-DG(18:0/22:5(7Z,10Z,13Z,16Z,19Z)) + Glycerol 3-phosphate => Cytidine monophosphate + PGP(18:0/22:5(7Z,10Z,13Z,16Z,19Z)); enzyme: CDP-diacylglycerol--glycerol-3-phosphate 3-phosphatidyltransferase (Pgs1); EC 2.7.8.5
7. Water + PGP(18:0/22:5(7Z,10Z,13Z,16Z,19Z)) => PG(18:0/22:5(7Z,10Z,13Z,16Z,19Z)) + Phosphate; enzyme: Phosphatidylglycerophosphatase and protein-tyrosine phosphatase 1 (Ptpmt1)
8. PG(18:0/22:5(7Z,10Z,13Z,16Z,19Z)) + CDP-DG(20:4(5Z,8Z,11Z,14Z)/20:4(5Z,8Z,11Z,14Z)) => Cytidine monophosphate + CL(18:0/22:5(7Z,10Z,13Z,16Z,19Z)/20:4(5Z,8Z,11Z,14Z)/20:4(5Z,8Z,11Z,14Z)); enzyme: Cardiolipin synthase (CMP-forming) (Crls1)

Linked pathways:
Glycolysis via Dihydroxyacetone phosphate

Proteins:
Phosphatidate cytidylyltransferase (Cds2, G3V8W2); Phosphatidylglycerophosphatase and protein-tyrosine phosphatase 1 (Ptpmt1, G3V7B6); CDP-diacylglycerol--glycerol-3-phosphate 3-phosphatidyltransferase (Pgs1, D4A5W8); Cardiolipin synthase (CMP-forming) (Crls1, Q5U2V5); Glycerol-3-phosphate dehydrogenase [NAD(+)] (Gpd1l, D3ZAP9); Glycerol-3-phosphate acyltransferase 2, mitochondrial (Gpat2, D3ZI76); 1-acylglycerol-3-phosphate O-acyltransferase 1

Metabolites:
CDP-DG(18:0/22:5(7Z,10Z,13Z,16Z,19Z)); CDP-DG(20:4(5Z,8Z,11Z,14Z)/20:4(5Z,8Z,11Z,14Z)); CL(18:0/22:5(7Z,10Z,13Z,16Z,19Z)/20:4(5Z,8Z,11Z,14Z)/20:4(5Z,8Z,11Z,14Z)); Clupanodonoyl-CoA; Coenzyme A; Cytidine monophosphate; Cytidine triphosphate; Dihydroxyacetone phosphate; Glycerol 3-phosphate; Hydrogen Ion; LPA(18:0/0:0); NAD; NADH; PA(18:0/22:5(7Z,10Z,13Z,16Z,19Z)); PG(18:0/22:5(7Z,10Z,13Z,16Z,19Z)); PGP(18:0/22:5(7Z,10Z,13Z,16Z,19Z)); Phosphate; Pyrophosphate; Stearoyl-CoA; Water